1310.8 (emmamglass/PATHGENN): genome-scale metabolic model of Streptococcus sobrinus
File 1310.8.sbml in the GitHub repository emmamglass/PATHGENN.

The model has 1019 reactions, 1112 metabolites and 693 genes. Metabolites by compartment: cytosol 1061, extracellular 51.
The model file names no subsystems; reactions are grouped by the subsystem or pathway that their identifiers have in BiGG, VMH, KEGG or MetaCyc, so a group may be only a fragment of its pathway.

Subsystems (reactions, genes):
- Reactions with no subsystem: 98, 90
- Purine metabolism: 74, 75
- Pyrimidine metabolism: 65, 50
- Exchange and demand reactions: 52, 0
- Transport: 44, 0
- Fatty acid biosynthesis: 35, 15
- Glycolysis / Gluconeogenesis: 26, 42
- Cysteine and methionine metabolism: 24, 25
- Arginine and proline metabolism: 22, 20
- Metabolism of xenobiotics by cytochrome P450: 20, 6
- Phenylalanine, tyrosine and tryptophan biosynthesis: 19, 31
- Valine, leucine and isoleucine biosynthesis: 17, 11
- Glycine, serine and threonine metabolism: 17, 19
- Alanine, aspartate and glutamate metabolism: 16, 19
- Starch and sucrose metabolism: 15, 24
- Galactose metabolism: 15, 20
- Amino sugar and nucleotide sugar metabolism: 14, 16
- Ubiquinone and other terpenoid-quinone biosynthesis: 14, 12
- One carbon pool by folate: 14, 10
- Pentose phosphate pathway: 13, 18
- Fructose and mannose metabolism: 13, 30
- Valine, leucine and isoleucine degradation: 13, 6
- Folate biosynthesis: 13, 10
- Nicotinate and nicotinamide metabolism: 12, 18
- Tryptophan metabolism: 12, 9
- Pantothenate and CoA biosynthesis: 12, 13
- Lysine biosynthesis: 12, 17
- Terpenoid backbone biosynthesis: 12, 9
- Phenylalanine metabolism: 11, 15
- Histidine metabolism: 11, 13
- Biosynthesis of unsaturated fatty acids: 11, 6
- Glycerophospholipid metabolism: 10, 8
- Glycerolipid metabolism: 8, 11
- Pyruvate metabolism: 8, 17
- Drug metabolism - other enzymes: 8, 11
- Porphyrin and chlorophyll metabolism: 8, 12
- Vitamin B6 metabolism: 8, 6
- Fatty acid elongation: 8, 2
- Butanoate metabolism: 7, 5
- Chlorocyclohexane and chlorobenzene degradation: 7, 4
- Methane metabolism: 7, 7
- Peptidoglycan biosynthesis: 7, 8
- Streptomycin biosynthesis: 6, 7
- Aminobenzoate degradation: 6, 9
- Selenocompound metabolism: 6, 18
- Chloroalkane and chloroalkene degradation: 6, 7
- Benzoate degradation: 6, 9
- Limonene and pinene degradation: 6, 4
- Citrate cycle (TCA cycle): 6, 5
- Glucosinolate biosynthesis: 6, 1
- Nitrogen metabolism: 5, 8
- Pentose and glucuronate interconversions: 5, 6
- Glutathione metabolism: 5, 5
- Propanoate metabolism: 4, 6
- Cyanoamino acid metabolism: 4, 4
- Riboflavin metabolism: 4, 14
- Drug metabolism - cytochrome P450: 4, 6
- Thiamine metabolism: 4, 4
- Sphingolipid metabolism: 4, 5
- Sulfur metabolism: 4, 5
- Inositol phosphate metabolism: 3, 4
- Styrene degradation: 3, 5
- Fatty Acid Degradation: 3, 7
- Tyrosine metabolism: 3, 6
- D-Alanine metabolism: 3, 6
- Nitrotoluene degradation: 3, 2
- Lipopolysaccharide biosynthesis: 3, 3
- Glyoxylate and dicarboxylate metabolism: 3, 5
- D-Glutamine and D-glutamate metabolism: 3, 4
- Xylene degradation: 3, 3
- molybdenum cofactor biosynthesis: 2, 3
- Ascorbate and aldarate metabolism: 2, 10
- Naphthalene degradation: 2, 5
- Fluorobenzoate degradation: 2, 1
- Toluene degradation: 2, 1
- Aminoacyl-tRNA biosynthesis: 2, 3
- beta-Alanine metabolism: 2, 2
- Caprolactam degradation: 2, 3
- Lipoic acid metabolism: 2, 1
- Carbon fixation in photosynthetic organisms: 2, 4
- Phenylpropanoid biosynthesis: 2, 4
- Taurine and hypotaurine metabolism: 2, 3
- Biotin metabolism: 2, 1
- capsaicin biosynthesis: 2, 0
- pyoverdine I biosynthesis: 2, 0
- Retinol metabolism: 1, 5
- N-Glycan biosynthesis: 1, 2
- glycerol degradation V: 1, 4
- Glycosphingolipid biosynthesis - ganglio series: 1, 1
- pyruvate fermentation to acetate and lactate I: 1, 5
- Butirosin and neomycin biosynthesis: 1, 2
- Steroid hormone biosynthesis: 1, 1
- superpathway of seleno-compound metabolism: 1, 1
- Biosynthesis of ansamycins: 1, 2
- lactose degradation II: 1, 1
- Lysine degradation: 1, 1
- Biosynthesis of siderophore group nonribosomal peptides: 1, 1
- cyanate degradation: 1, 1
- unsaturated, even numbered fatty acid beta-oxidation: 1, 1
- enterobacterial common antigen biosynthesis: 1, 1
- superpathway of cytosolic glycolysis (plants), pyruvate dehydrogenase and TCA cycle: 1, 1
- Steroid degradation: 1, 1
- Phosphonate and phosphinate metabolism: 1, 1
- Synthesis and degradation of ketone bodies: 1, 1
- trehalose degradation I (low osmolarity): 1, 1
- iron reduction and absorption: 1, 0
- indole-3-acetate degradation: 1, 0
- poly(ribitol phosphate) wall teichoic acid biosynthesis I (B. subtilis): 1, 0
- nitrate reduction V (assimilatory): 1, 0
- L-methionine biosynthesis IV (archaea): 1, 0
- 4-aminophenol degradation: 1, 0
- nitrate reduction I (denitrification): 1, 0
- Monoterpenoid biosynthesis: 1, 0
- L-lysine biosynthesis I: 1, 0
- assimilatory sulfate reduction II: 1, 0
- rubber biosynthesis: 1, 0
- Bisphenol degradation: 1, 0
- hydrogen production I: 1, 0
- nitrogen fixation II (flavodoxin): 1, 0
- nitrite-dependent anaerobic methane oxidation: 1, 0
- nitrogen fixation I (ferredoxin): 1, 0

Biomass reaction Biomass Reaction: 0.4 Protein biosynthesis + 0.15 RNA transcription + 0.05 DNA replication + 0.05 Lipid + 0.2 Cell Wall polymer + 0.2 Cofactor Pool + 20 H2O + 20 ATP => Biomass + 20 ADP + 20 Phosphate